Pathway: RNA polymerase - Agathobacter rectalis DSM 17629
KEGG pathway ert03020
Organism: Agathobacter rectalis DSM 17629 (Prokaryotes > Bacteria > Clostridia > Agathobacter)
Projected from a reference pathway through KEGG orthologs, so not all of it need apply to this organism.
Class: Genetic Information Processing > Transcription

[Genes]
- EUR_00390: DNA-directed RNA polymerase subunit beta [K03043; EC 2.7.7.6]
- EUR_00400: DNA-directed RNA polymerase subunit beta' [K03046; EC 2.7.7.6]
- EUR_12490: DNA-directed RNA polymerase, omega subunit [K03060; EC 2.7.7.6]
